SRR9222310.asm1 (Gibbons-Lab/2021_microbiome_course_data): Polyprenyl Metabolism
Organism: an organism or community that the file does not name
3 reactions and 1 gene.
The model file names no subsystems; reactions are grouped by the subsystem or pathway that their identifiers have in BiGG, VMH, KEGG or MetaCyc, so a group may be only a fragment of its pathway.

reaction | equation | compartment | EC | gene rule | PMID
DPPS: Decaprenyl synthase | Farnesyl diphosphate + 7 Isopentenyl diphosphate => All trans Decaprenyl diphosphate + 7 Diphosphate | cytosol | 2.5.1.91 | k141_46_64 | -
UDPDPS: Undecaprenyl-diphosphate synthase | All trans Decaprenyl diphosphate + Isopentenyl diphosphate + H+ => Diphosphate + Undecaprenyl diphosphate | cytosol | - | k141_46_64 | -
IPDPUDCT | Geranylgeranyl diphosphate + 7 Isopentenyl diphosphate + H+ => 7 Diphosphate + Undecaprenyl diphosphate | cytosol | - | k141_46_64 | -